Pathway: Biosynthesis of cofactors - Athene noctua (little owl)
KEGG pathway anoc01240
Organism: Athene noctua (little owl) (Eukaryotes > Animals > Birds > Strigiformes)
The steps and any description are KEGG's general ones. This genome's genes are matched to them by orthology.
Only part of this genome's gene assignments is listed here.
Class: Pathway map

Heme biosynthesis, animals and fungi, glycine => heme (module M00868, complete in this genome)
1) Glycine => 5-Aminolevulinate. Succinyl-CoA + Glycine <=> 5-Aminolevulinate + CoA + CO2 (R00830, EC 2.3.1.37). Catalysed by 5-aminolevulinate synthase: ALAS1 (141964300).
2) 5-Aminolevulinate => Porphobilinogen. 2 5-Aminolevulinate <=> Porphobilinogen + 2 H2O (R00036, EC 4.2.1.24). Catalysed by porphobilinogen synthase: ALAD (141968651).
3) Porphobilinogen => Hydroxymethylbilane. 4 Porphobilinogen + H2O <=> Hydroxymethylbilane + 4 Ammonia (R00084, EC 2.5.1.61). Catalysed by hydroxymethylbilane synthase: HMBS (141970778).
4) Hydroxymethylbilane => Uroporphyrinogen III. Hydroxymethylbilane <=> Uroporphyrinogen III + H2O (R03165, EC 4.2.1.75). Catalysed by uroporphyrinogen-III synthase: UROS (141961210).
5) Uroporphyrinogen III => Coproporphyrinogen III. Uroporphyrinogen III <=> Coproporphyrinogen III + 4 CO2 (R03197, EC 4.1.1.37). Catalysed by uroporphyrinogen decarboxylase: UROD (141960606).
6) Coproporphyrinogen III => Protoporphyrinogen IX. Coproporphyrinogen III + Oxygen <=> Protoporphyrinogen IX + 2 CO2 + 2 H2O (R03220, EC 1.3.3.3). Catalysed by coproporphyrinogen III oxidase: CPOX (141971109).
7) Protoporphyrinogen IX => Protoporphyrin. Reaction R03222.
8) Protoporphyrin => Heme. Reaction R00310.

Ubiquinone biosynthesis, eukaryotes, 4-hydroxybenzoate + polyprenyl-PP => ubiquinone (module M00128, complete in this genome)
1) 4-Hydroxybenzoate + all-trans-Polyprenyl diphosphate => 4-Hydroxy-3-polyprenylbenzoate. all-trans-Polyprenyl diphosphate + 4-Hydroxybenzoate <=> 4-Hydroxy-3-polyprenylbenzoate + Diphosphate (R05000, EC 2.5.1.39). Catalysed by 4-hydroxybenzoate polyprenyltransferase: 141960134.
2) 4-Hydroxy-3-polyprenylbenzoate => 3,4-Dihydroxy-5-polyprenylbenzoate. Reaction R08770.
3) 3,4-Dihydroxy-5-polyprenylbenzoate => 3-Methoxy-4-hydroxy-5-polyprenylbenzoate. 3,4-Dihydroxy-5-polyprenylbenzoate + S-Adenosyl-L-methionine <=> 3-Methoxy-4-hydroxy-5-polyprenylbenzoate + S-Adenosyl-L-homocysteine (R08771, EC 2.1.1.114). Catalysed by polyprenyldihydroxybenzoate methyltransferase / 3-demethylubiquinol 3-O-methyltransferase: COQ3 (141968438).
4) 3-Methoxy-4-hydroxy-5-polyprenylbenzoate => 2-Polyprenyl-6-methoxyphenol. 3-Methoxy-4-hydroxy-5-polyprenylbenzoate <=> 2-Polyprenyl-6-methoxyphenol + CO2 (R08772, EC 4.1.1.130). Catalysed by 4-hydroxy-3-methoxy-5-polyprenylbenzoate decarboxylase: COQ4 (141968574).
5) 2-Polyprenyl-6-methoxyphenol => 2-Methoxy-6-all-trans-polyprenyl-1,4-benzoquinol. Reaction R13426.
6) 2-Methoxy-6-all-trans-polyprenyl-1,4-benzoquinol => 5-Methoxy-2-methyl-3-(all-trans-polyprenyl)benzene-1,4-diol. Reaction R09737.
7) 5-Methoxy-2-methyl-3-(all-trans-polyprenyl)benzene-1,4-diol => 2-Polyprenyl-3-methyl-6-methoxy-1,4-benzoquinone. Reaction R13456.
8) 2-Polyprenyl-3-methyl-6-methoxy-1,4-benzoquinone => 2-Polyprenyl-3-methyl-5-hydroxy-6-methoxy-1,4-benzoquinone. 2-Polyprenyl-3-methyl-6-methoxy-1,4-benzoquinone + NADH + Oxygen <=> 2-Polyprenyl-3-methyl-5-hydroxy-6-methoxy-1,4-benzoquinone + NAD+ + H2O (R13408, EC 1.14.13.253). Catalysed by 3-demethoxyubiquinone 3-hydroxylase (NADH): COQ7 (141966453).
9) 2-Polyprenyl-3-methyl-5-hydroxy-6-methoxy-1,4-benzoquinone => Ubiquinone. 2-Polyprenyl-3-methyl-5-hydroxy-6-methoxy-1,4-benzoquinone + S-Adenosyl-L-methionine <=> Ubiquinone + S-Adenosyl-L-homocysteine (R08781, EC 2.1.1.64). Catalysed by polyprenyldihydroxybenzoate methyltransferase / 3-demethylubiquinol 3-O-methyltransferase: COQ3.

Adenine ribonucleotide biosynthesis, IMP => ADP,ATP (module M00049, complete in this genome)
1) IMP => N6-(1,2-Dicarboxyethyl)-AMP. GTP + IMP + L-Aspartate <=> GDP + Orthophosphate + N6-(1,2-Dicarboxyethyl)-AMP (R01135, EC 6.3.4.4). Catalysed by adenylosuccinate synthase: ADSS1 (141961663), ADSS2 (141969583).
2) N6-(1,2-Dicarboxyethyl)-AMP => AMP. N6-(1,2-Dicarboxyethyl)-AMP <=> Fumarate + AMP (R01083, EC 4.3.2.2). Catalysed by adenylosuccinate lyase: ADSL (141959110).
3) AMP => ADP. ATP + AMP <=> 2 ADP (R00127, EC 2.7.4.3). Catalysed by adenylate kinase: AK6 (141973362). Alternatively: Nucleoside triphosphate + AMP <=> NDP + ADP (R00333, EC 2.7.4.10). Catalysed by nucleoside-triphosphate--adenylate kinase: AK3 (141973369).
4) ADP => ATP. ATP + NDP <=> ADP + Nucleoside triphosphate (R00331, EC 2.7.4.6). Catalysed by nucleoside-diphosphate kinase: NME7 (141956891), NME6 (141959497), NME4 (141966654), NME3 (141966655), 141967736, 141967737.

Pyrimidine ribonucleotide biosynthesis, UMP => UDP/UTP,CDP/CTP (module M00052, complete in this genome)
1) UMP <=> UDP. ATP + UMP <=> ADP + UDP (R00158, EC 2.7.4.14). Catalysed by UMP-CMP kinase: CMPK1 (141960579).
2) UDP <=> UTP. ATP + UDP <=> ADP + UTP (R00156, EC 2.7.4.6). Catalysed by nucleoside-diphosphate kinase: NME7, NME6, NME4, NME3, 141967736, 141967737.
3) UTP => CTP. ATP + UTP + Ammonia <=> ADP + Orthophosphate + CTP (R00571, EC 6.3.4.2). Catalysed by CTP synthase: CTPS2 (141960744), CTPS1 (141969925). Alternatively: ATP + UTP + L-Glutamine + H2O <=> ADP + Orthophosphate + CTP + L-Glutamate (R00573, EC 6.3.4.2). Catalysed by CTP synthase: CTPS2, CTPS1.
4) CTP <=> CDP. ATP + CDP <=> ADP + CTP (R00570, EC 2.7.4.6). Catalysed by nucleoside-diphosphate kinase: NME7, NME6, NME4, NME3, 141967736, 141967737.

Glutathione biosynthesis, glutamate => glutathione (module M00118, complete in this genome)
1) L-Glutamate => gamma-L-Glutamyl-L-cysteine. ATP + L-Glutamate + L-Cysteine <=> ADP + Orthophosphate + gamma-L-Glutamyl-L-cysteine (R00894, EC 6.3.2.2). Catalysed by glutamate---cysteine ligase catalytic subunit: GCLC (141955980); glutamate---cysteine ligase regulatory subunit: GCLM (141960693).
2) gamma-L-Glutamyl-L-cysteine => Glutathione. ATP + gamma-L-Glutamyl-L-cysteine + Glycine <=> ADP + Orthophosphate + Glutathione (R00497, EC 6.3.2.3). Catalysed by glutathione synthase: GSS (141967005).

Lipoic acid biosynthesis, eukaryotes, octanoyl-ACP => dihydrolipoyl-H (module M00882, complete in this genome)
1) Octanoyl-[acp] => [Glycine cleavage system H]-N6-octanoyl-L-lysine. Octanoyl-[acp] + Glycine cleavage system H <=> [Glycine cleavage system H]-N6-octanoyl-L-lysine + Acyl-carrier protein (R12428, EC 2.3.1.181). Catalysed by lipoyl(octanoyl) transferase 2: LIPT2 (141973989).
2) [Glycine cleavage system H]-N6-octanoyl-L-lysine => Dihydrolipoylprotein. [Glycine cleavage system H]-N6-octanoyl-L-lysine + [Fe-S] cluster scaffold protein carrying a [4Fe-4S]2+ cluster + 2 S-Adenosyl-L-methionine + 2 Reduced [2Fe-2S] ferredoxin + 8 H+ <=> Dihydrolipoylprotein + [Fe-S] cluster scaffold protein + 2 Hydrogen sulfide + 4 Fe2+ + 2 L-Methionine + 2 5'-Deoxyadenosine + 2 Oxidized [2Fe-2S] ferredoxin (R12424, EC 2.8.1.8). Catalysed by lipoyl synthase: LIAS (141960058).

Ascorbate biosynthesis, animals, glucose-1P => ascorbate (module M00129, partly present)
1) D-Glucose 1-phosphate => UDP-glucose. UTP + D-Glucose 1-phosphate <=> Diphosphate + UDP-glucose (R00289, EC 2.7.7.9). Catalysed by UTP--glucose-1-phosphate uridylyltransferase: UGP2 (141969118).
2) UDP-glucose => UDP-glucuronate. UDP-glucose + H2O + 2 NAD+ <=> UDP-glucuronate + 2 NADH + 2 H+ (R00286, EC 1.1.1.22). Catalysed by UDPglucose 6-dehydrogenase: UGDH (141959614).
3) UDP-glucuronate => beta-D-Glucuronoside. UDP-glucuronate + ROH <=> UDP + beta-D-Glucuronoside (R01383, EC 2.4.1.17). Catalysed by glucuronosyltransferase: 141959719.
4) beta-D-Glucuronoside => D-Glucuronate. H2O + beta-D-Glucuronoside <=> D-Glucuronate + Alcohol (R01478, EC 3.2.1.31). Catalysed by beta-glucuronidase: GUSB (141968333).
5) D-Glucuronate => L-Gulonate. L-Gulonate + NADP+ <=> D-Glucuronate + NADPH + H+ (R01481, EC 1.1.1.2). Catalysed by alcohol dehydrogenase (NADP+): AKR1A1 (141960597).
6) L-Gulonate => L-Gulono-1,4-lactone. Reaction R02933.
7) L-Gulono-1,4-lactone => Ascorbate. L-Gulono-1,4-lactone + Oxygen <=> L-xylo-Hexulonolactone + Hydrogen peroxide (R03184, EC 1.1.3.8). Catalysed by L-gulonolactone oxidase: 141973274. Then: Ascorbate <=> L-xylo-Hexulonolactone (R00647). Non-enzymatic. Alternatively: L-Gulono-1,4-lactone + Oxygen <=> Ascorbate + Hydrogen peroxide (R10053, EC 1.1.3.8). Catalysed by L-gulonolactone oxidase: 141973274.

Molybdenum cofactor biosynthesis, GTP => molybdenum cofactor (module M00880, partly present)
1) GTP => (8S)-3',8-Cyclo-7,8-dihydroguanosine 5'-triphosphate. Reaction R09394.
2) (8S)-3',8-Cyclo-7,8-dihydroguanosine 5'-triphosphate => Precursor Z. Reaction R11372.
3) Precursor Z => Molybdopterin. Precursor Z + 2 Thiocarboxy-[sulfur-carrier protein] <=> Molybdopterin + 2 Sulfur-carrier protein (R09395, EC 2.8.1.12). Catalysed by molybdopterin synthase catalytic subunit: 141973874.
4) Molybdopterin => Adenylated molybdopterin. ATP + Molybdopterin <=> Diphosphate + Adenylated molybdopterin (R09726, EC 2.7.7.75). Catalysed by gephyrin: GPHN (141962114).
5) Adenylated molybdopterin => Molybdoenzyme molybdenum cofactor. Adenylated molybdopterin + Molybdate <=> Molybdoenzyme molybdenum cofactor + AMP + H2O (R09735, EC 2.10.1.1). Catalysed by gephyrin: GPHN.

C1-unit interconversion, eukaryotes (module M00141, partly present)
1) Tetrahydrofolate => 5,10-Methylenetetrahydrofolate. 5,10-Methylenetetrahydrofolate + Glycine + H2O <=> Tetrahydrofolate + L-Serine (R00945, EC 2.1.2.1). Catalysed by glycine hydroxymethyltransferase: SHMT1 (141966335), SHMT2 (141971957).
2) 5,10-Methylenetetrahydrofolate <=> 5,10-Methenyltetrahydrofolate. Reaction R01220 or R01218.
3) 5,10-Methenyltetrahydrofolate <=> 10-Formyltetrahydrofolate. Reaction R01655.
4) 10-Formyltetrahydrofolate => Tetrahydrofolate. Tetrahydrofolate + Formate + ATP <=> ADP + Orthophosphate + 10-Formyltetrahydrofolate (R00943, EC 6.3.4.3). Catalysed by monofunctional C1-tetrahydrofolate synthase, mitochondrial: MTHFD1L (141956236).

Further reactions
L-Glutamate => L-Glutamyl-tRNA(Glu). tRNA(Glu) + L-Glutamate + ATP <=> L-Glutamyl-tRNA(Glu) + Diphosphate + AMP (R05578, EC 6.1.1.17). Catalysed by glutamyl-tRNA synthetase: EARS2 (141966419); bifunctional glutamyl/prolyl-tRNA synthetase: EPRS1 (141956498).
Malonyl-[acp] methyl ester => 3-Ketoglutaryl-[acp] methyl ester. Malonyl-[acp] methyl ester + Malonyl-[acyl-carrier protein] <=> 3-Ketoglutaryl-[acp] methyl ester + CO2 + Acyl-carrier protein (R10115, EC 2.3.1.179). Catalysed by 3-oxoacyl-[acyl-carrier-protein] synthase II: OXSM (141958065).
Glutaryl-[acp] methyl ester => 3-Ketopimeloyl-[acp] methyl ester. Glutaryl-[acp] methyl ester + Malonyl-[acyl-carrier protein] <=> 3-Ketopimeloyl-[acp] methyl ester + CO2 + Acyl-carrier protein (R10119, EC 2.3.1.179). Catalysed by 3-oxoacyl-[acyl-carrier-protein] synthase II: OXSM.
Riboflavin => FMN. ATP + Riboflavin <=> ADP + FMN (R00549, EC 2.7.1.26). Catalysed by riboflavin kinase: 141973779.
FMN => FAD. ATP + FMN <=> Diphosphate + FAD (R00161, EC 2.7.7.2). Catalysed by FAD synthetase: FLAD1 (141971562).
L-Tryptophan => L-Formylkynurenine. L-Tryptophan + Oxygen <=> L-Formylkynurenine (R00678, EC 1.13.11.52). Catalysed by indoleamine 2,3-dioxygenase: 141971198.
3-Hydroxy-L-kynurenine => 3-Hydroxyanthranilate. 3-Hydroxy-L-kynurenine + H2O <=> 3-Hydroxyanthranilate + L-Alanine (R02668, EC 3.7.1.3). Catalysed by kynureninase: KYNU (141962494).
Nicotinate D-ribonucleotide => Deamino-NAD+. ATP + Nicotinate D-ribonucleotide <=> Diphosphate + Deamino-NAD+ (R03005, EC 2.7.7.1, 2.7.7.18). Catalysed by nicotinamide mononucleotide adenylyltransferase: NMNAT2 (141960850), NMNAT3 (141963414), NMNAT1 (141969117).
Deamino-NAD+ => NAD+. ATP + Deamino-NAD+ + L-Glutamine + H2O <=> AMP + Diphosphate + NAD+ + L-Glutamate (R00257, EC 6.3.5.1). Catalysed by NAD+ synthase (glutamine-hydrolysing): NADSYN1 (141965853).
D-Mannose 6-phosphate <=> D-Mannose 1-phosphate (R01818, EC 5.4.2.8). Catalysed by phosphomannomutase: PMM1 (141959127), PMM2 (141966395).
D-Mannose 1-phosphate => GDP-mannose. GTP + D-Mannose 1-phosphate <=> Diphosphate + GDP-mannose (R00885, EC 2.7.7.13). Catalysed by mannose-1-phosphate guanylyltransferase: GMPPB (141964073).
Dihydropteroate => Dihydrofolate. ATP + Dihydropteroate + L-Glutamate <=> ADP + Orthophosphate + Dihydrofolate (R02237, EC 6.3.2.17). Catalysed by folylpolyglutamate synthase: FPGS (141968759).
2-Oxo-3-hydroxy-4-phosphobutanoate <=> O-Phospho-4-hydroxy-L-threonine. O-Phospho-4-hydroxy-L-threonine + 2-Oxoglutarate <=> 2-Oxo-3-hydroxy-4-phosphobutanoate + L-Glutamate (R05085, EC 2.6.1.52). Catalysed by phosphoserine aminotransferase: PSAT1 (141973732).
(R)-4'-Phosphopantothenoyl-L-cysteine => Pantetheine 4'-phosphate. (R)-4'-Phosphopantothenoyl-L-cysteine <=> Pantetheine 4'-phosphate + CO2 (R03269, EC 4.1.1.36). Catalysed by phosphopantothenoylcysteine decarboxylase: PPCDC (141965633).
Thiamin monophosphate => Thiamine. Thiamin monophosphate + H2O <=> Thiamine + Orthophosphate (R02135, EC 3.1.3.1). Catalysed by alkaline phosphatase: ALPL (141969232).
Thiamine => Thiamin diphosphate. ATP + Thiamine <=> AMP + Thiamin diphosphate (R00619, EC 2.7.6.2). Catalysed by thiamine pyrophosphokinase: TPK1 (141958177).
L-Glutamine => Carbamoyl phosphate. 2 ATP + L-Glutamine + HCO3- + H2O <=> 2 ADP + Orthophosphate + L-Glutamate + Carbamoyl phosphate (R00575, EC 6.3.5.5). Catalysed by carbamoyl-phosphate synthase / aspartate carbamoyltransferase / dihydroorotase: CAD (141955314).
Carbamoyl phosphate => N-Carbamoyl-L-aspartate. Carbamoyl phosphate + L-Aspartate <=> Orthophosphate + N-Carbamoyl-L-aspartate (R01397, EC 2.1.3.2). Catalysed by carbamoyl-phosphate synthase / aspartate carbamoyltransferase / dihydroorotase: CAD.
N-Carbamoyl-L-aspartate => (S)-Dihydroorotate. (S)-Dihydroorotate + H2O <=> N-Carbamoyl-L-aspartate (R01993, EC 3.5.2.3). Catalysed by carbamoyl-phosphate synthase / aspartate carbamoyltransferase / dihydroorotase: CAD.
Orotate + 5-Phospho-alpha-D-ribose 1-diphosphate => Orotidine 5'-phosphate. Orotidine 5'-phosphate + Diphosphate <=> Orotate + 5-Phospho-alpha-D-ribose 1-diphosphate (R01870, EC 2.4.2.10). Catalysed by uridine monophosphate synthetase: UMPS (141962435).
Orotidine 5'-phosphate => UMP. Orotidine 5'-phosphate <=> UMP + CO2 (R00965, EC 4.1.1.23). Catalysed by uridine monophosphate synthetase: UMPS.
L-Valine <=> 3-Methyl-2-oxobutanoic acid. L-Valine + 2-Oxoglutarate <=> 3-Methyl-2-oxobutanoic acid + L-Glutamate (R01214, EC 2.6.1.42). Catalysed by branched-chain amino acid aminotransferase: BCAT1 (141959018).
Pantothenate => D-4'-Phosphopantothenate. ATP + Pantothenate <=> ADP + D-4'-Phosphopantothenate (R03018, EC 2.7.1.33). Catalysed by type II pantothenate kinase: PANK2 (141959902), PANK1 (141961459), PANK3 (141964931).
3-Aminopropanal => beta-Alanine. 3-Aminopropanal + NAD+ + H2O <=> beta-Alanine + NADH + H+ (R00904, EC 1.2.1.3). Catalysed by aldehyde dehydrogenase (NAD+): ALDH2 (141967459), ALDH3A2 (141968516).
[Lipoyl-carrier protein E2]-N6-octanoyl-L-lysine => Enzyme N6-(dihydrolipoyl)lysine. [Lipoyl-carrier protein E2]-N6-octanoyl-L-lysine + [Fe-S] cluster scaffold protein carrying a [4Fe-4S]2+ cluster + 2 S-Adenosyl-L-methionine + 2 Reduced [2Fe-2S] ferredoxin + 8 H+ <=> Enzyme N6-(dihydrolipoyl)lysine + [Fe-S] cluster scaffold protein + 2 Hydrogen sulfide + 4 Fe2+ + 2 L-Methionine + 2 5'-Deoxyadenosine + 2 Oxidized [2Fe-2S] ferredoxin (R12423, EC 2.8.1.8). Catalysed by lipoyl synthase: LIAS.
7,8-Dihydroneopterin 3'-triphosphate => 7,8-Dihydroneopterin. 7,8-Dihydroneopterin 3'-triphosphate + 3 H2O <=> 7,8-Dihydroneopterin + 3 Orthophosphate (R04620, EC 3.1.3.1). Catalysed by alkaline phosphatase: ALPL.
Phylloquinol => Vitamin K1 epoxide. Gla protein + Vitamin K1 epoxide + H2O <=> Gla protein precursor + Phylloquinol + CO2 + Oxygen (R05144, EC 4.1.1.90). Catalysed by vitamin K-dependent gamma-carboxylase: GGCX (141971203).
Vitamin K1 epoxide => Phylloquinone. Phylloquinone + Oxidized dithiothreitol + H2O <=> Vitamin K1 epoxide + Dithiothreitol (R03511, EC 1.17.4.4). Catalysed by vitamin-K-epoxide reductase (warfarin-sensitive): VKORC1L1 (141968354).
Heme => Heme O. Heme + H2O + trans,trans-Farnesyl diphosphate <=> Heme O + Diphosphate (R07411, EC 2.5.1.141). Catalysed by heme o synthase: COX10 (141967706).
7,8-Dihydroneopterin 3'-triphosphate => 6-Pyruvoyltetrahydropterin. 7,8-Dihydroneopterin 3'-triphosphate <=> 6-Pyruvoyltetrahydropterin + Triphosphate (R04286, EC 4.2.3.12). Catalysed by 6-pyruvoyltetrahydropterin/6-carboxytetrahydropterin synthase: PTS (141970719).
6-Pyruvoyltetrahydropterin => Tetrahydrobiopterin. Tetrahydrobiopterin + 2 NADP+ <=> 6-Pyruvoyltetrahydropterin + 2 NADPH + 2 H+ (R08208, EC 1.1.1.153). Catalysed by sepiapterin reductase: SPR (141959539).
Menaquinol => 2,3-Epoxymenaquinone. 2,3-Epoxymenaquinone + Gla protein + H2O <=> Menaquinol + Gla protein precursor + CO2 + Oxygen (R09991, EC 4.1.1.90). Catalysed by vitamin K-dependent gamma-carboxylase: GGCX.
2,3-Epoxymenaquinone => Menaquinone. 2,3-Epoxymenaquinone + Dithiothreitol <=> Menaquinone + Oxidized dithiothreitol + H2O (R09992, EC 1.17.4.4). Catalysed by vitamin-K-epoxide reductase (warfarin-sensitive): VKORC1L1.
NAD+ => NADP+. ATP + NAD+ <=> ADP + NADP+ (R00104, EC 2.7.1.23). Catalysed by NAD+ kinase: NADK (141969262), NADK2 (141973489).
Tetrahydrofolate <=> THF-L-glutamate. ATP + Tetrahydrofolate + L-Glutamate <=> ADP + Orthophosphate + THF-L-glutamate (R00942, EC 6.3.2.17). Catalysed by folylpolyglutamate synthase: FPGS.
Enzyme N6-(dihydrolipoyl)lysine <=> Enzyme N6-(lipoyl)lysine. Enzyme N6-(dihydrolipoyl)lysine + NAD+ <=> Enzyme N6-(lipoyl)lysine + NADH + H+ (R07618, EC 1.8.1.4). Catalysed by dihydrolipoyl dehydrogenase: DLD (141959368).
beta-Carotene => Retinal. beta-Carotene + Oxygen <=> 2 Retinal (R00032, EC 1.13.11.63). Catalysed by beta-carotene 15,15'-dioxygenase: BCO1 (141963750).
Pyridoxal <=> Pyridoxal phosphate. Pyridoxal phosphate + H2O <=> Pyridoxal + Orthophosphate (R00173, EC 3.1.3.74). Catalysed by pyridoxal phosphatase: PDXP (141958526); pyridoxal phosphate phosphatase PHOSPHO2: PHOSPHO2 (141962579).
Pyridoxal <=> Pyridoxal phosphate. ATP + Pyridoxal <=> ADP + Pyridoxal phosphate (R00174, EC 2.7.1.35). Catalysed by pyridoxine kinase: PDXK (141959997).
L-Methionine => S-Adenosyl-L-methionine. Orthophosphate + Diphosphate + S-Adenosyl-L-methionine <=> ATP + L-Methionine + H2O (R00177, EC 2.5.1.6). Catalysed by S-adenosylmethionine synthetase: MAT1A (141961422), MAT2B (141964860), MAT2A (141971204).
Nicotinate => Nicotinate D-ribonucleotide. Nicotinate D-ribonucleotide + Diphosphate + ADP + Orthophosphate <=> Nicotinate + 5-Phospho-alpha-D-ribose 1-diphosphate + ATP + H2O + H+ (R01724, EC 6.3.4.21). Catalysed by nicotinate phosphoribosyltransferase: NAPRT (141957234).
Pyridoxine <=> Pyridoxine phosphate. ATP + Pyridoxine <=> ADP + Pyridoxine phosphate (R01909, EC 2.7.1.35). Catalysed by pyridoxine kinase: PDXK.
Pyridoxine <=> Pyridoxine phosphate. Pyridoxine + Orthophosphate <=> Pyridoxine phosphate + H2O (R01911, EC 3.1.3.74). Catalysed by pyridoxal phosphatase: PDXP; pyridoxal phosphate phosphatase PHOSPHO2: PHOSPHO2.
L-Cysteine => [Enzyme]-S-sulfanylcysteine. [Enzyme]-cysteine + L-Cysteine <=> [Enzyme]-S-sulfanylcysteine + L-Alanine (R07460, EC 2.8.1.7). Catalysed by cysteine desulfurase: NFS1 (141966789).
THF-polyglutamate <=> THF-polyglutamate. ATP + THF-polyglutamate(n) + L-Glutamate <=> ADP + Orthophosphate + THF-polyglutamate(n+1) (R04241, EC 6.3.2.17). Catalysed by folylpolyglutamate synthase: FPGS.
THF-polyglutamate => Tetrahydrofolate. THF-polyglutamate + (n-1) H2O <=> Tetrahydrofolate + (n-1) L-Glutamate (R04242, EC 3.4.19.9). Catalysed by gamma-glutamyl hydrolase: GGH (141956858).

Modules complete in this genome
Ubiquinone biosynthesis, eukaryotes, 4-hydroxybenzoate + polyprenyl-PP => ubiquinone (M00128)
Adenine ribonucleotide biosynthesis, IMP => ADP,ATP (M00049)
Pyrimidine ribonucleotide biosynthesis, UMP => UDP/UTP,CDP/CTP (M00052)
Glutathione biosynthesis, glutamate => glutathione (M00118)
Heme biosynthesis, animals and fungi, glycine => heme (M00868)
Lipoic acid biosynthesis, eukaryotes, octanoyl-ACP => dihydrolipoyl-H (M00882)
Lipoic acid biosynthesis, animals and bacteria, octanoyl-ACP => dihydrolipoyl-H => dihydrolipoyl-E2 (M00883)
